One subsystem of 712430.0 (lanl/friendlyNets), a genome-scale metabolic model of Peptoniphilus sp. oral taxon 375: 5 reactions and 4 genes.
The model file names no subsystems; reactions are grouped by the subsystem or pathway that their identifiers have in BiGG, VMH, KEGG or MetaCyc, so a group may be only a fragment of its pathway.

reaction | equation | compartment | EC | gene rule | PMID
Pyruvate:carbon-dioxide ligase (ADP-forming) | ATP + Pyruvate + H2CO3 → ADP + Phosphate + Oxaloacetate + H+ | cytosol | 6.4.1.1 | MBS4871419.1 | -
acetyl-CoA:oxaloacetate C-acetyltransferase (thioester-hydrolysing) | H2O + Acetyl-CoA + Oxaloacetate → CoA + H+ + Citrate | cytosol | 2.3.3.1, 2.3.3.16, 2.3.3.3 | MBS4871842.1 | -
citrate hydro-lyase (cis-aconitate-forming) | Citrate ⇌ H2O + cis-Aconitate | cytosol | 4.2.1.3, 4.2.1.4 | MBS4871844.1 | -
isocitrate hydro-lyase (cis-aconitate-forming) | Isocitrate ⇌ cis-Aconitate + H2O | cytosol | 4.2.1.3 | MBS4871844.1 | -
(S)-malate hydro-lyase (fumarate-forming) | L-Malate ⇌ H2O + Fumarate | cytosol | 4.2.1.2 | MBS4872641.1 | -

Subsystem: Citrate cycle (TCA cycle)